138 (SBRG/bigg_models): Alanine and Aspartate Metabolism
Organism: an organism or community that the file does not name
10 reactions and 13 genes.

reaction | equation | compartment | EC | gene rule | PMID
Alanine racemase | L-Alanine <=> D-Alanine | cytosol | 5.1.1.1 | ECO103_1292 or ECO103_4802 | -
D-Amino acid dehydrogenase | FAD + D-Alanine + H2O => Ammonium + Pyruvate + FADH2 | cytosol | 1.4.99.1 | ECO103_1291 | -
L-alanine transaminase | 2-Oxoglutarate + L-Alanine <=> L-Glutamate + Pyruvate | cytosol | 2.6.1.2 | ECO103_2754 or ECO103_2904 | -
Aspartate transaminase | 2-Oxoglutarate + L-Aspartate <=> L-Glutamate + Oxaloacetate | cytosol | 2.6.1.1 | ECO103_0973 | -
L-asparaginase | H2O + L-Asparagine => L-Aspartate + Ammonium | periplasm | 3.5.1.1, 3.5.1.38, 3.5.5.4 | ECO103_3540 | -
VPAMT | L-Alanine + 3-Methyl-2-oxobutanoate => L-Valine + Pyruvate | cytosol | - | ECO103_4662 | -
L-asparaginase | L-Asparagine + H2O => L-Aspartate + Ammonium | cytosol | 3.5.1.1, 3.5.1.38, 3.5.5.4 | ECO103_1961 or ECO103_0872 | -
Asparagine synthase (glutamine-hydrolysing) | ATP + H2O + L-Glutamine + L-Aspartate => Diphosphate + H+ + AMP + L-Asparagine + L-Glutamate | cytosol | 6.3.5.4 | ECO103_0670 | -
Asparagine synthetase | ATP + L-Aspartate + Ammonium => Diphosphate + AMP + H+ + L-Asparagine | cytosol | 6.3.1.1, 6.3.5.4 | ECO103_4414 | -
L-aspartase | L-Aspartate => Fumarate + Ammonium | cytosol | 4.3.1.1 | ECO103_4934 | -

Genes: ECO103_1292, ECO103_4802, ECO103_2754, ECO103_2904, ECO103_1961, ECO103_0872, ECO103_3540, ECO103_0670, ECO103_4414, ECO103_4934, ECO103_0973, ECO103_1291, ECO103_4662